Primary amine metabolism in Escherichia coli ATCC 8739
Subsystem of AGORA2 Escherichia coli ATCC 8739, a genome-scale metabolic model of Escherichia coli ATCC 8739, version 2.01. It holds 3 reactions and 4 genes.

- p-Hydroxyphenylethanolamine <=> (4-hydroxyphenyl)acetaldehyde + Ammonium in the cytosol. Octopamine hydro-lyase (deaminating), encoded by ECOLC_RS07515 or WP_001319848.1.
- FAD + H2O + trimethylamine => FADH2 + H+ + Trimethylamine N-oxide in the cytosol. NADH:trimethylamine-N-oxide oxidoreductase, irreversible, encoded by ECOLC_RS09450 or ECOLC_RS13960.
- 2 H+ + NADH + Trimethylamine N-oxide => H2O + NAD+ + trimethylamine in the cytosol. NADH:trimethylamine-N-oxide oxidorductase, irreversible, encoded by ECOLC_RS13960 or ECOLC_RS09450.